Lactobacillus crispatus strain UMNLC21 (Tjmoutinho/Lactobacillus): Thiamine metabolism
Organism: Lactobacillus crispatus
6 reactions and 6 genes.
The model file names no subsystems; reactions are grouped by the subsystem or pathway that their identifiers have in BiGG, VMH, KEGG or MetaCyc, so a group may be only a fragment of its pathway.

1. ATP:thiamine diphosphotransferase (rxn00440_c), EC 2.7.6.2
   ATP + Thiamin ⇌ AMP + TPP + H+  (cytosol)
   Genes: 47770__SBML_DOTUSBML_DOT__peg_._246

2. ATP:thiamin-phosphate phosphotransferase (rxn00438_c), EC 2.7.4.16
   ATP + H+ + Thiamine phosphate ⇌ ADP + TPP  (cytosol)
   Genes: 47770__SBML_DOTUSBML_DOT__peg_._789

3. Thiamin hydrolase (rxn01537_c), EC 3.5.99.2
   H2O + Thiamin → H+ + Toxopyrimidine + 4-Methyl-5--2-hydroxyethyl-thiazole  (cytosol)
   Genes: 47770__SBML_DOTUSBML_DOT__peg_._1162

4. ATP:4-amino-5-hydroxymethyl-2-methylpyrimidine 5-phosphotransferase (rxn02484_c), EC 2.7.1.49
   ATP + Toxopyrimidine ⇌ ADP + H+ + 4-Amino-5-phosphomethyl-2-methylpyrimidine  (cytosol)
   Genes: 47770__SBML_DOTUSBML_DOT__peg_._854

5. ATP:4-amino-2-methyl-5-phosphomethylpyrimidine phosphotransferase (rxn03108_c), EC 2.7.4.7
   ATP + H+ + 4-Amino-5-phosphomethyl-2-methylpyrimidine ⇌ ADP + 4-Amino-2-methyl-5-diphosphomethylpyrimidine  (cytosol)
   Genes: 47770__SBML_DOTUSBML_DOT__peg_._854

6. 1-Deoxy-D-xylulose-5-phosphate pyruvate-lyase (carboxylating) (rxn03909_c), EC 2.2.1.7
   Pyruvate + H+ + Glyceraldehyde3-phosphate → CO2 + 1-deoxy-D-xylulose5-phosphate  (cytosol)
   Genes: 47770__SBML_DOTUSBML_DOT__peg_._1364 or 47770__SBML_DOTUSBML_DOT__peg_._341

Genes: 47770__SBML_DOTUSBML_DOT__peg_._854, 47770__SBML_DOTUSBML_DOT__peg_._246, 47770__SBML_DOTUSBML_DOT__peg_._1162, 47770__SBML_DOTUSBML_DOT__peg_._1364, 47770__SBML_DOTUSBML_DOT__peg_._341, 47770__SBML_DOTUSBML_DOT__peg_._789